One subsystem of output (mishakula-group/BioEMMA_article), a genome-scale metabolic model of an organism or community that the file does not name: 34 reactions and 4 genes.

1. Acyl-CoA:2-acyl-sn-glycerol-3-phosphate O-acyltransferase, EC 2.3.1.51
   Acyl-CoA + 2-Acyl-sn-glycerol 3-phosphate -> H+ + CoA + 1,2-diacyl-sn-glycerol 3-phosphate  (cytosol)
   Genes: BJKHBEAE_03511 or BJKHBEAE_03580

2. Acyl-CoA:sn-glycerol-3-phosphate 2-O-acyltransferase, EC 2.3.1.15
   Glycerol-3-phosphate + Acyl-CoA -> CoA + 2-Acyl-sn-glycerol 3-phosphate  (cytosol)
   Genes: BJKHBEAE_01726 or BJKHBEAE_01867

3. 1-tetradecanoyl-sn-glycerol 3-phosphate O-acyltransferase (n-C12:0), EC 2.3.1.51
   H+ + Dodecanoyl-ACP + 1-dodecanoyl-sn-glycerol 3-phosphate -> ACP + 1,2-didodecanoyl-sn-glycerol 3-phosphate  (cytosol)
   Genes: BJKHBEAE_03511 or BJKHBEAE_03580

4. 1-tetradecanoyl-sn-glycerol 3-phosphate O-acyltransferase (n-C14:0), EC 2.3.1.51
   H+ + Myristoyl-ACP + 1-tetradecanoyl-sn-glycerol 3-phosphate <-> ACP + 1,2-ditetradecanoyl-sn-glycerol 3-phosphate  (cytosol)
   Genes: BJKHBEAE_03511 or BJKHBEAE_03580

5. glycerol-3-phosphate acyltransferase (C14:0), EC 2.3.1.15
   Glycerol-3-phosphate + Myristoyl-ACP <-> ACP + 1-tetradecanoyl-sn-glycerol 3-phosphate  (cytosol)
   Genes: BJKHBEAE_01726 or BJKHBEAE_01867

6. myristoyl-1-acylglycerol-3-phosphate O-acyltransferase, EC 2.3.1.51
   H+ + Myristoyl-CoA + 1-tetradecanoyl-sn-glycerol 3-phosphate -> CoA + 1,2-ditetradecanoyl-sn-glycerol 3-phosphate  (cytosol)
   Genes: BJKHBEAE_03511 or BJKHBEAE_03580

7. 1-tetradec-7-enoyl-sn-glycerol 3-phosphate O-acyltransferase (n-C14:1), EC 2.3.1.51
   Tetradecenoyl-ACP + 1-tetradec-7-enoyl-sn-glycerol 3-phosphate -> ACP + 1,2-ditetradec-7-enoyl-sn-glycerol 3-phosphate  (cytosol)
   Genes: BJKHBEAE_03511 or BJKHBEAE_03580

8. 1-hexadecanoyl-sn-glycerol 3-phosphate O-acyltransferase (n-C16:0), EC 2.3.1.51
   Palmitoyl-ACP + 1-hexadecanoyl-sn-glycerol 3-phosphate -> ACP + 1,2-dihexadecanoyl-sn-glycerol 3-phosphate  (cytosol)
   Genes: BJKHBEAE_03511 or BJKHBEAE_03580

9. 1-hexadec-7-enoyl-sn-glycerol 3-phosphate O-acyltransferase (n-C16:1), EC 2.3.1.51
   Hexadecenoyl-ACP + 1-hexadec-9-enoyl-sn-glycerol 3-phosphate -> ACP + 1,2-dihexadec-9-enoyl-sn-glycerol 3-phosphate  (cytosol)
   Genes: BJKHBEAE_03511 or BJKHBEAE_03580

10. 1-octadecanoyl-sn-glycerol 3-phosphate O-acyltransferase (n-C18:0), EC 2.3.1.51
   H+ + Octadecanoyl-ACP + 1-octadecanoyl-sn-glycerol 3-phosphate -> ACP + 1,2-dioctadecanoyl-sn-glycerol 3-phosphate  (cytosol)
   Genes: BJKHBEAE_03511 or BJKHBEAE_03580

11. 1-octadec-7-enoyl-sn-glycerol 3-phosphate O-acyltransferase (n-C18:1), EC 2.3.1.51
   Octadecenoyl-ACP + 1-octadec-11-enoyl-sn-glycerol 3-phosphate -> ACP + 1,2-dioctadec-11-enoyl-sn-glycerol 3-phosphate  (cytosol)
   Genes: BJKHBEAE_03511 or BJKHBEAE_03580

12. glycerol-3-phosphate acyltransferase (C12:0), EC 2.3.1.15
   Glycerol-3-phosphate + Dodecanoyl-ACP -> ACP + 1-dodecanoyl-sn-glycerol 3-phosphate  (cytosol)
   Genes: BJKHBEAE_01726 or BJKHBEAE_01867

13. glycerol-3-phosphate acyltransferase (C14:1), EC 2.3.1.15
   H+ + Glycerol-3-phosphate + Tetradecenoyl-ACP -> ACP + 1-tetradec-7-enoyl-sn-glycerol 3-phosphate  (cytosol)
   Genes: BJKHBEAE_01726 or BJKHBEAE_01867

14. glycerol-3-phosphate acyltransferase (C16:0), EC 2.3.1.15
   H+ + Glycerol-3-phosphate + Palmitoyl-ACP -> ACP + 1-hexadecanoyl-sn-glycerol 3-phosphate  (cytosol)
   Genes: BJKHBEAE_01726 or BJKHBEAE_01867

15. glycerol-3-phosphate: acyl-coa acyltransferase (16:0), EC 2.3.1.15
   CoA + 1-hexadecanoyl-sn-glycerol 3-phosphate -> H+ + Glycerol-3-phosphate + Palmitoyl-CoA  (cytosol)
   Genes: BJKHBEAE_01726 or BJKHBEAE_01867

16. glycerol-3-phosphate acyltransferase (C16:1), EC 2.3.1.15
   H+ + Glycerol-3-phosphate + Hexadecenoyl-ACP -> ACP + 1-hexadec-9-enoyl-sn-glycerol 3-phosphate  (cytosol)
   Genes: BJKHBEAE_01726 or BJKHBEAE_01867

17. glycerol-3-phosphate acyltransferase (C18:0), EC 2.3.1.15
   Glycerol-3-phosphate + Octadecanoyl-ACP -> ACP + 1-octadecanoyl-sn-glycerol 3-phosphate  (cytosol)
   Genes: BJKHBEAE_01726 or BJKHBEAE_01867

18. stearoyl-1-acylglycerol-3-phosphate O-acyltransferase, EC 2.3.1.51
   H+ + strcoa + 1-octadecanoyl-sn-glycerol 3-phosphate -> CoA + 1,2-dioctadecanoyl-sn-glycerol 3-phosphate  (cytosol)
   Genes: BJKHBEAE_03511 or BJKHBEAE_03580

19. glycerol-3-phosphate acyltransferase (C18:1), EC 2.3.1.15
   H+ + Glycerol-3-phosphate + Octadecenoyl-ACP -> ACP + 1-octadec-11-enoyl-sn-glycerol 3-phosphate  (cytosol)
   Genes: BJKHBEAE_01726 or BJKHBEAE_01867

20. myristoyl-glycerol-3-phosphate O-acyltransferase, EC 2.3.1.15
   Glycerol-3-phosphate + Myristoyl-CoA -> CoA + 1-tetradecanoyl-sn-glycerol 3-phosphate  (cytosol)
   Genes: BJKHBEAE_01726 or BJKHBEAE_01867

21. acyl-CoA:sn-glycerol-3-phosphate 1-O-acyltransferase, EC 2.3.1.15
   Glycerol-3-phosphate + strcoa -> CoA + 1-octadecanoyl-sn-glycerol 3-phosphate  (cytosol)
   Genes: BJKHBEAE_01726 or BJKHBEAE_01867

22. isoheptadecanoyl-glycerol-3-phosphate O-acyltransferase, EC 2.3.1.15
   Glycerol-3-phosphate + fa11coa -> CoA + 1-isoheptadecanoyl-sn-glycerol 3-phosphate  (cytosol)
   Genes: BJKHBEAE_01726 or BJKHBEAE_01867

23. isoheptadecanoyl-1-acylglycerol-3-phosphate O-acyltransferase, EC 2.3.1.51
   fa11coa + 1-isoheptadecanoyl-sn-glycerol 3-phosphate -> H+ + CoA + 1,2-diisoheptadecanoyl-sn-glycerol 3-phosphate  (cytosol)
   Genes: BJKHBEAE_03511 or BJKHBEAE_03580

24. anteisoheptadecanoyl-glycerol-3-phosphate O-acyltransferase, EC 2.3.1.15
   Glycerol-3-phosphate + fa12coa -> CoA + 1-anteisoheptadecanoyl-sn-glycerol 3-phosphate  (cytosol)
   Genes: BJKHBEAE_01726 or BJKHBEAE_01867

25. anteisoheptadecanoyl-1-acylglycerol-3-phosphate O-acyltransferase, EC 2.3.1.51
   fa12coa + 1-anteisoheptadecanoyl-sn-glycerol 3-phosphate -> H+ + CoA + 1,2-dianteisoheptadecanoyl-sn-glycerol 3-phosphate  (cytosol)
   Genes: BJKHBEAE_03511 or BJKHBEAE_03580

26. isotetradecanoyl-glycerol-3-phosphate O-acyltransferase, EC 2.3.1.15
   Glycerol-3-phosphate + fa1coa -> CoA + 1-isotetradecanoyl-sn-glycerol 3-phosphate  (cytosol)
   Genes: BJKHBEAE_01726 or BJKHBEAE_01867

27. isotetradecanoyl-1-acylglycerol-3-phosphate O-acyltransferase, EC 2.3.1.51
   fa1coa + 1-isotetradecanoyl-sn-glycerol 3-phosphate -> H+ + CoA + 1,2-diisotetradecanoyl-sn-glycerol 3-phosphate  (cytosol)
   Genes: BJKHBEAE_03511 or BJKHBEAE_03580

28. isopentadecanoyl-glycerol-3-phosphate O-acyltransferase, EC 2.3.1.15
   Glycerol-3-phosphate + fa3coa -> CoA + 1-isopentadecanoyl-sn-glycerol 3-phosphate  (cytosol)
   Genes: BJKHBEAE_01726 or BJKHBEAE_01867

29. isopentadecanoyl-1-acylglycerol-3-phosphate O-acyltransferase, EC 2.3.1.51
   fa3coa + 1-isopentadecanoyl-sn-glycerol 3-phosphate -> H+ + CoA + 1,2-diisopentadecanoyl-sn-glycerol 3-phosphate  (cytosol)
   Genes: BJKHBEAE_03511 or BJKHBEAE_03580

30. anteisopentadecanoyl-glycerol-3-phosphate O-acyltransferase, EC 2.3.1.15
   Glycerol-3-phosphate + fa4coa -> CoA + 1-anteisopentadecanoyl-sn-glycerol 3-phosphate  (cytosol)
   Genes: BJKHBEAE_01726 or BJKHBEAE_01867

31. anteisopentadecanoyl-1-acylglycerol-3-phosphate O-acyltransferase, EC 2.3.1.51
   fa4coa + 1-anteisopentadecanoyl-sn-glycerol 3-phosphate -> H+ + CoA + 1,2-dianteisopentadecanoyl-sn-glycerol 3-phosphate  (cytosol)
   Genes: BJKHBEAE_03511 or BJKHBEAE_03580

32. isohexadecanoyl-glycerol-3-phosphate O-acyltransferase, EC 2.3.1.15
   Glycerol-3-phosphate + fa6coa -> CoA + 1-isohexadecanoyl-sn-glycerol 3-phosphate  (cytosol)
   Genes: BJKHBEAE_01726 or BJKHBEAE_01867

33. isohexadecanoyl-1-acylglycerol-3-phosphate O-acyltransferase, EC 2.3.1.51
   fa6coa + 1-isohexadecanoyl-sn-glycerol 3-phosphate -> H+ + CoA + 1,2-diisohexadecanoyl-sn-glycerol 3-phosphate  (cytosol)
   Genes: BJKHBEAE_03511 or BJKHBEAE_03580

34. palmitoyl-1-acylglycerol-3-phosphate O-acyltransferase, EC 2.3.1.51
   Palmitoyl-CoA + 1-hexadecanoyl-sn-glycerol 3-phosphate -> CoA + 1,2-dihexadecanoyl-sn-glycerol 3-phosphate  (cytosol)
   Genes: BJKHBEAE_03511 or BJKHBEAE_03580

Genes: BJKHBEAE_03511, BJKHBEAE_03580, BJKHBEAE_01726, BJKHBEAE_01867

Subsystem: oleate biosynthesis III (cyanobacteria)